mut_unconstrained (babakml/FBA_perturbation): Cell Envelope Biosynthesis
Organism: an organism or community that the file does not name
18 reactions and 23 genes.
The model file names no subsystems; reactions are grouped by the subsystem or pathway that their identifiers have in BiGG, VMH, KEGG or MetaCyc, so a group may be only a fragment of its pathway.

1. glutamine-fructose-6-phosphate transaminase (GF6PTA), EC 2.6.1.16
   L-Glutamine + D-Fructose 6-phosphate ⇌ L-Glutamate + D-Glucosamine 6-phosphate  (cytosol)
   Genes: EF2151

2. phosphoglucosamine mutase (PGAMT), EC 5.4.2.10
   D-Glucosamine 1-phosphate ⇌ D-Glucosamine 6-phosphate  (cytosol)
   Genes: EF2157 or EF0677 or EF3158 or EF2425 or EF0956

3. glutamate racemase (GLUR), EC 5.1.1.3
   D-Glutamate ⇌ L-Glutamate  (cytosol)
   Genes: EF1121

4. glucose-1-phosphate thymidylyltransferase (G1PTMT), EC 2.7.7.24
   DTTP + H+ + D-Glucose 1-phosphate ⇌ Diphosphate + DTDPglucose  (cytosol)
   Genes: EF2194

5. dTDPglucose 4,6-dehydratase (TDPGDH), EC 4.2.1.46
   DTDPglucose ⇌ H2O + dtdpddg  (cytosol)
   Genes: EF2192

6. dTDP-4-dehydromannose 3,5-epimerase (TDPDRE), EC 5.1.3.13
   dtdpddg ⇌ dtdpddm  (cytosol)
   Genes: EF2193

7. dTDP-4-dehydrorhamnose reductase (TDPDRR), EC 1.1.1.133
   DTDP 6 deoxy L mannose + NADP+ ⇌ NADPH + H+ + dtdpddm  (cytosol)
   Genes: EF2191

8. undecaprenyl-diphosphatase (UDCPDP), EC 3.6.1.27
   H2O + Undecaprenyl diphosphate ⇌ Phosphate + H+ + Undecaprenyl phosphate  (cytosol)
   Genes: EF2439

9. UDP-N-acetylglucosamine:undecaprenylphosphate N-acetylglucosamine -1-phosphate transferase (ACGAMT)
   Undecaprenyl phosphate + UDP-N-acetyl-D-glucosamine ⇌ UMP + Undecaprenyl diphospho N-acetyl-glucosamine  (cytosol)
   Genes: EF2198

10. UDPgalactopyranose mutase (UDPGALM), EC 5.4.99.9
   UDPgalactose ⇌ UDP-D-galacto-1,4-furanose  (cytosol)
   Genes: EF2487

11. myo-inositol 1-phosphatase (MI1PP), EC 3.1.3.25
   H2O + 1D-myo-Inositol 1-phosphate ⇌ Phosphate + Myo-Inositol  (cytosol)
   Genes: EF2461

12. glucosamine-1-phosphate N-acetyltransferase (G1PACT), EC 2.3.1.157
   Acetyl-CoA + D-Glucosamine 1-phosphate ⇌ H+ + CoA + N-Acetyl-D-glucosamine 1-phosphate  (cytosol)
   Genes: EF0059

13. UDP-N-acetylglucosamine diphosphorylase (UAGDP), EC 2.7.7.23
   UTP + H+ + N-Acetyl-D-glucosamine 1-phosphate ⇌ Diphosphate + UDP-N-acetyl-D-glucosamine  (cytosol)
   Genes: EF0059

14. UDP-N-acetylglucosamine 2-epimerase (UAG2E), EC 5.1.3.14
   UDP-N-acetyl-D-glucosamine ⇌ UDP-N-acetyl-D-mannosamine  (cytosol)
   Genes: EF2917

15. UDP-N-acetylglucosamine 1-carboxyvinyltransferase (UAGCVT), EC 2.5.1.7
   Phosphoenolpyruvate + UDP-N-acetyl-D-glucosamine ⇌ Phosphate + UDP-N-acetyl-3-O-(1-carboxyvinyl)-D-glucosamine  (cytosol)
   Genes: EF1169 or EF2605

16. UDP-N-acetylenolpyruvoylglucosamine reductase (UAPGR), EC 1.1.1.158
   NADPH + H+ + UDP-N-acetyl-3-O-(1-carboxyvinyl)-D-glucosamine ⇌ NADP+ + UDP-N-acetylmuramate  (cytosol)
   Genes: EF2489 or EF2733

17. UDP-N-acetylmuramoyl-L-alanine synthetase (UAMAS), EC 6.3.2.8
   L-Alanine + ATP + UDP-N-acetylmuramate ⇌ Phosphate + H+ + ADP + UDP-N-acetylmuramoyl-L-alanine  (cytosol)
   Genes: EF1908

18. UDP-N-acetylmuramoyl-L-alanyl-D-glutamate synthetase (UAMAGS), EC 6.3.2.9
   D-Glutamate + UDP-N-acetylmuramoyl-L-alanine + ATP ⇌ UDP-N-acetylmuramoyl-L-alanyl-D-glutamate + Phosphate + ADP + H+  (cytosol)
   Genes: EF0993

Genes: EF2198, EF2151, EF1121, EF1908, EF2194, EF2157, EF0677, EF3158, EF2425, EF0956, EF2191, EF2193, EF0993, EF2192, EF2489, EF2733, EF2917, EF1169, EF2605, EF2439, EF2487, EF2461, EF0059